Pseudomonas_aeruginosa_H47921_SEED_model (liaochen1988/Source_code_for_Pseudomonas_Metabolomics_Paper): Lysine biosynthesis
Organism: Pseudomonas aeruginosa
9 reactions and 4 genes.
The model file names no subsystems; reactions are grouped by the subsystem or pathway that their identifiers have in BiGG, VMH, KEGG or MetaCyc, so a group may be only a fragment of its pathway.

1. rxn03012 (rxn03012_c0), EC 3.5.99.-
   L-2-Amino-6-oxopimelate -> H2O + H+ + tetrahydrodipicolinate  (cytosol_0)
   Genes: unknown gene

2. Succinyl CoA 2 3 4 5 tetrahydropyridine 2 6 dicarboxylate N succinyltransferase (rxn03031_c0), EC 2.3.1.117
   CoA + N-Succinyl-L-2-amino-6-oxopimelate -> H2O + Succinyl-CoA + tetrahydrodipicolinate  (cytosol_0)
   Genes: fig|287.6621.peg.1473 or fig|287.6621.peg.1473

3. N-Succinyl-LL-2,6-diaminoheptanedioate amidohydrolase (rxn01973_c0), EC 3.5.1.18
   H2O + N-Succinyl-L-2,6-diaminopimelate <-> Succinate + LL-2,6-Diaminopimelate  (cytosol_0)
   Genes: fig|287.6621.peg.4423

4. LL-2,6-Diaminoheptanedioate 2-epimerase (rxn01974_c0), EC 5.1.1.7
   LL-2,6-Diaminopimelate <-> meso-2,6-Diaminopimelate  (cytosol_0)
   Genes: fig|287.6621.peg.6135

5. meso 2 6 diaminoheptanedioate carboxy lyase L lysine forming (rxn00313_c0), EC 4.1.1.20
   H+ + meso-2,6-Diaminopimelate <-> CO2 + L-Lysine  (cytosol_0)
   Genes: fig|287.6621.peg.6134

6. UDP N acetylmuramoyl L alanyl D glutamate L meso 2 6 diaminoheptanedioate gamma ligase ADP forming (rxn02011_c0), EC 6.3.2.13
   meso-2,6-Diaminopimelate + UDP-N-acetylmuramoyl-L-alanyl-D-glutamate + ATP -> UDP-N-acetylmuramoyl-L-alanyl-D-gamma-glutamyl-meso-2-6-diaminopimelate + Phosphate + ADP + H+  (cytosol_0)
   Genes: unknown gene

7. UDP N acetylmuramoyl L alanyl D glutamyl meso 2 6 diaminoheptanedioate D alanyl D alanine ligaseADP forming (rxn03164_c0), EC 6.3.2.10, 6.3.2.15
   UDP-N-acetylmuramoyl-L-alanyl-D-gamma-glutamyl-meso-2-6-diaminopimelate + ATP + Ala-Ala -> UDP-N-acetylmuramoyl-L-alanyl-D-glutamyl-6-carboxy-L-lysyl-D-alanyl- D-alanine + Phosphate + ADP + H+  (cytosol_0)
   Genes: unknown gene

8. 2,3,4,5-Tetrahydrodipicolinate:NADP+ oxidoreductase (rxn02929_c0), EC 1.3.1.26
   Dihydrodipicolinate + NADPH + H+ -> tetrahydrodipicolinate + NADP  (cytosol_0)
   Genes: unknown gene

9. L-2-Aminoadipate:2-oxoglutarate aminotransferase (rxn01423_c0), EC 2.6.1.39
   2-Oxoadipate + L-Glutamate -> L-2-Aminoadipate + 2-Oxoglutarate  (cytosol_0)
   Genes: unknown gene